# Cardiolipin Biosynthesis CL(13:0/i-13:0/17:0/a-21:0) (SMP0271458)

Organism: Mus musculus
Category: Metabolite Pathway / Metabolic

## Description
Cardiolipin (CL) is an important component of the inner mitochondrial membrane where it constitutes about 20% of the total lipid composition. It is essential for the optimal function of numerous enzymes that are involved in mitochondrial energy metabolism (Wikipedia). Cardiolipin biosynthesis occurs mainly in the mitochondria, but there also exists an alternative synthesis route for CDP-diacylglycerol that takes place in the endoplasmic reticulum. This second route may supplement this pathway. All membrane-localized enzymes are coloured dark green in the image. First, dihydroxyacetone phosphate (or glycerone phosphate) from glycolysis is used by the cytosolic enzyme glycerol-3-phosphate dehydrogenase [NAD(+)] to synthesize sn-glycerol 3-phosphate. Second, the mitochondrial outer membrane enzyme glycerol-3-phosphate acyltransferase esterifies an acyl-group to the sn-1 position of sn-glycerol 3-phosphate to form 1-acyl-sn-glycerol 3-phosphate (lysophosphatidic acid or LPA). Third, the enzyme 1-acyl-sn-glycerol-3-phosphate acyltransferase converts LPA into phosphatidic acid (PA or 1,2-diacyl-sn-glycerol 3-phosphate) by esterifying an acyl-group to the sn-2 position of the glycerol backbone. PA is then transferred to the inner mitochondrial membrane to continue cardiolipin synthesis. Fourth, magnesium-dependent phosphatidate cytidylyltransferase catalyzes the conversion of PA into CDP-diacylglycerol. Fifth, CDP-diacylglycerol--glycerol-3-phosphate 3-phosphatidyltransferase synthesizes phosphatidylglycerophosphate (PGP). Sixth, phosphatidylglycerophosphatase and protein-tyrosine phosphatase dephosphorylates PGP to form phosphatidylglycerol (PG). Last, cardiolipin synthase catalyzes the synthesis of cardiolipin by transferring a phosphatidyl group from a second CDP-diacylglycerol to PG. It requires a divalent metal cation cofactor.

## References
PMID 3027100, PMID 3755721, PMID 3015943, PMID 1721057, PMID 16682971, PMID 16141072